gamma-resorcylate degradation I in Nostoc punctiforme
Subsystem of Nostoc-punctiforme (paromita98/RECONSTRUCTION-OF-GENOME-SCALE-METABOLIC-MODEL), a genome-scale metabolic model of Nostoc punctiforme. It holds 3 reactions and 3 genes.

- H+ + NADH + Maleylacetate => NAD + 3-Oxoadipate in the cytosol. 3-oxoadipate:NAD+ oxidoreductase (EC 1.3.1.32), encoded by NC_010628_1_1438454_1439893 or NC_010628_1_5750483_5749086 or NC_010628_1_6551377_6552798.
- H+ + NADPH + Maleylacetate => NADP + 3-Oxoadipate in the cytosol. 3-oxoadipate:NADP+ oxidoreductase (EC 1.3.1.32), encoded by NC_010628_1_1438454_1439893 or NC_010628_1_5750483_5749086 or NC_010628_1_6551377_6552798.
- H+ + NADH + 5-Methylmaleylacetate => NAD + 2-Methyl-3-oxoadipate in the cytosol. maleylacetate reductase (EC 1.3.1.32), encoded by NC_010628_1_1438454_1439893 or NC_010628_1_5750483_5749086 or NC_010628_1_6551377_6552798.

Genes: NC_010628_1_1438454_1439893, NC_010628_1_5750483_5749086, NC_010628_1_6551377_6552798